One subsystem of 519441.6 (emmamglass/PATHGENN), a genome-scale metabolic model of Streptobacillus moniliformis DSM 12112: 4 reactions and 1 gene.
The model file names no subsystems; reactions are grouped by the subsystem or pathway that their identifiers have in BiGG, VMH, KEGG or MetaCyc, so a group may be only a fragment of its pathway.
Gene identifiers with a prefix, such as smf:Smon_1111, appear to be sequence matches in KEGG and can belong to other species.

1. Gtp 8,9-Hydrolase, EC 3.5.4.16
   H2O + GTP -> Formamidopyrimidine nucleoside triphosphate + H+  (cytosol)
   Genes: smf:Smon_1111

2. Formamidopyrimidine Nucleoside Triphosphate Amidohydrolase, EC 3.5.4.16
   H2O + Formamidopyrimidine nucleoside triphosphate <-> 2,5-Diaminopyrimidine nucleoside triphosphate + Formate + H+  (cytosol)
   Genes: smf:Smon_1111

3. 2,5-Diaminopyrimidine Nucleoside Triphosphate Mutase, EC 3.5.4.16
   2,5-Diaminopyrimidine nucleoside triphosphate <-> 2,5-Diamino-6-(5'-triphosphoryl-3',4'-trihydroxy-2'-oxopentyl)- amino-4-oxopyrimidine  (cytosol)
   Genes: smf:Smon_1111

4. 2-Amino-4-Hydroxy-6-(Erythro-1,2,3-Trihydroxypropyl) Dihydropteridine Triphosphate Hydrolase, EC 3.5.4.16
   2,5-Diamino-6-(5'-triphosphoryl-3',4'-trihydroxy-2'-oxopentyl)- amino-4-oxopyrimidine -> 7,8-Dihydroneopterin 3'-triphosphate + H2O  (cytosol)
   Genes: smf:Smon_1111

Subsystem: Folate biosynthesis